stephacidin A biosynthesis in an organism or community that the file does not name
Subsystem of metaCycRxns (SysBioChalmers/RAVEN), a genome-scale metabolic model of an organism or community that the file does not name. It holds 5 reactions.

- (3S,8aS)-3-(1H-indol-3-ylmethyl)hexahydropyrrolo[1,2-a]pyrazine-1,4-dione + DMAPP => (3S,8aS)-3-{[2-(2-methylbut-3-en-2-yl)-1H-indol-3-yl]methyl}hexahydropyrrolo[1,2-a]pyrazine-1,4-dione + PPi. dimethylallyl-diphosphate:brevianamide-F tert-dimethylallyl-C-2-transferase (EC 2.5.1.109), no gene assigned.
- (3S,8aS)-3-{[2-(2-methylbut-3-en-2-yl)-1H-indol-3-yl]methyl}hexahydropyrrolo[1,2-a]pyrazine-1,4-dione + NADH-P-OR-NOP + O2 + H+ => 6-hydroxy-deoxybrevianamide E + NAD(P)+ + H2O. deoxybrevianamide E hydroxylase, no gene assigned. PMID 20722388.
- 6-hydroxy-deoxybrevianamide E + DMAPP => (3S,8aS)-3-{[6-hydroxy-2-(2-methylbut-3-en-2-yl)-7-(3-methylbut-2-en-1-yl)-1H-indol-3-yl]methyl}hexahydropyrrolo[1,2-a]pyrazine-1,4-dione + PPi. RXN-16105, no gene assigned. PMID 20722388.
- (3S,8aS)-3-{[6-hydroxy-2-(2-methylbut-3-en-2-yl)-7-(3-methylbut-2-en-1-yl)-1H-indol-3-yl]methyl}hexahydropyrrolo[1,2-a]pyrazine-1,4-dione => notoamide T. RXN-16106, no gene assigned. PMID 20722388.
- notoamide T => (+)-stephacidin A. RXN-16107, no gene assigned. PMID 20722388.